One subsystem of Gut microbiome atlas model msp_0698, a genome-scale metabolic model of Faecalitalea cylindroides (metagenomic species pangenome msp_0698): 18 reactions.
The model file names no subsystems; reactions are grouped by the subsystem or pathway that their identifiers have in BiGG, VMH, KEGG or MetaCyc, so a group may be only a fragment of its pathway.

reaction | equation | compartment | EC | gene rule | PMID
L-Tyrosine:tRNA(Tyr) ligase (AMP-forming) | ATP + H+ + L-Tyrosine + tRNA(Tyr) -> PPi + AMP + L-Tyrosyl-tRNA(Tyr) | cytosol | 6.1.1.1 | - | -
L-Alanine:tRNA(Ala) ligase (AMP-forming) | ATP + L-Alanine + H+ + tRNA(Ala) -> PPi + AMP + L-Alanyl-tRNA | cytosol | 6.1.1.7 | - | -
L-Arginine:tRNA(Arg) ligase (AMP-forming) | ATP + L-Arginine + H+ + tRNA(Arg) -> PPi + AMP + L-Arginyl-tRNA | cytosol | 6.1.1.19 | - | -
L-Asparagine:tRNA(Asn) ligase (AMP-forming) | ATP + H+ + L-Asparagine + tRNA(Asn) -> PPi + AMP + Asn-tRNA(Asn) | cytosol | 6.1.1.22 | - | -
L-Cysteine:tRNA(Cys) ligase (AMP-forming) | ATP + H+ + L-Cysteine + tRNA(Cys) -> PPi + AMP + L-Cysteinyl-tRNA(Cys) | cytosol | 6.1.1.16 | - | -
L-Glutamine:tRNA(Gln) ligase (AMP-forming) | ATP + L-Glutamine + H+ + tRNA(Gln) -> PPi + AMP + Gln-tRNA(Gln) | cytosol | 6.1.1.18 | - | -
Glycine:tRNA(Gly) ligase (AMP-forming) | ATP + Glycine + H+ + tRNA(Gly) -> PPi + AMP + Glycyl-tRNA(Gly) | cytosol | 6.1.1.14 | - | -
L-Histidine:tRNA(His) ligase (AMP-forming) | ATP + H+ + L-Histidine + tRNA(His) -> PPi + AMP + L-Histidyl-tRNA(His) | cytosol | 6.1.1.21 | - | -
L-Isoleucine:tRNA(Ile) ligase (AMP-forming) | ATP + H+ + L-Isoleucine + tRNA(Ile) -> PPi + AMP + L-Isoleucyl-tRNA(Ile) | cytosol | 6.1.1.5 | - | -
L-Leucine:tRNA(Leu) ligase (AMP-forming) | ATP + H+ + L-Leucine + tRNA(Leu) -> PPi + AMP + L-Leucyl-tRNA | cytosol | 6.1.1.4 | - | -
L-Methionine:tRNAMet ligase (AMP-forming) | ATP + L-Methionine + H+ + tRNA(Met) -> PPi + AMP + L-Methionyl-tRNA | cytosol | 6.1.1.10 | - | -
L-Phenylalanine:tRNA(Ala) ligase (AMP-forming) | ATP + L-Phenylalanine + H+ + tRNA(Phe) -> PPi + AMP + L-Phenylalanyl-tRNA(Phe) | cytosol | 6.1.1.20 | - | -
L-Proline:tRNA(Pro) ligase (AMP-forming) | ATP + H+ + L-Proline + tRNA(Pro) -> PPi + AMP + L-Prolyl-tRNA(Pro) | cytosol | 6.1.1.15 | - | -
L-Serine:tRNA(Ser) ligase (AMP-forming) | ATP + L-Serine + tRNA(Ser) -> PPi + AMP + L-Seryl-tRNA(Ser) | cytosol | 6.1.1.11 | - | -
L-Threonine:tRNA(Thr) ligase (AMP-forming) | ATP + L-Threonine + tRNA(Thr) -> PPi + AMP + L-Threonyl-tRNA(Thr) | cytosol | 6.1.1.3 | - | -
L-Tryptophan -tRNA(Trp) ligase (AMP-forming) | ATP + L-Tryptophan + H+ + tRNA(Trp) -> PPi + AMP + L-Tryptophanyl-tRNA(Trp) | cytosol | 6.1.1.2 | - | -
L-Valine:tRNAVal ligase (AMP-forming) | ATP + H+ + L-Valine + tRNA(Val) -> PPi + AMP + L-Valyl-tRNA(Val) | cytosol | 6.1.1.9 | - | -
L-Aspartate:tRNA(Asp) ligase (AMP-forming) | ATP + L-Aspartate + H+ + tRNA(Asp) -> PPi + AMP + L-Aspartyl-tRNA(Asp) | cytosol | 6.1.1.12, 6.1.1.23 | - | -

Subsystem: Aminoacyl-tRNA biosynthesis